iMK_draft06 (jdtibochab/sensitivityAnalysis): Amino acid metabolism: Tyrosine metabolism
Organism: an organism or community that the file does not name
4 reactions and 6 genes.
The model file names no subsystems; reactions are grouped by the subsystem or pathway that their identifiers have in BiGG, VMH, KEGG or MetaCyc, so a group may be only a fragment of its pathway.

- 4 Fumarylacetoacetate C8H6O6 + H2O -> Acetoacetate + Fumarate + H+ in the cytosol. Fumarylacetoacetase (EC 3.7.1.2), encoded by CylT004269-RA or CylT007751-RA or CylT010876-RA. Reaction included by getModelFromHomology
- 2-Oxoglutarate + L-Tyrosine <-> 3-(4-Hydroxyphenyl)pyruvate + L-Glutamate in the cytosol. Tyrosine transaminase (EC 2.6.1.1, 2.6.1.5, 2.6.1.57, 2.6.1.9), encoded by CylT005740-RA or CylT027865-RA. Reaction included by getModelFromHomology
- 3-(4-Hydroxyphenyl)pyruvate + O2 -> CO2 + Homogentisate C8H7O4 in the cytosol. 4 Hydroxyphenylpyruvateoxygen oxidoreductase (EC 1.13.11.27), encoded by CylT000621-RA. Reaction included by getModelFromHomology
- Homogentisate C8H7O4 + O2 -> 4 Maleylacetoacetate C8H6O6 + H+ in the cytosol. Homogentisateoxygen 1 2 oxidoreductase  decyclizing (EC 1.13.11.5), encoded by CylT007751-RA or CylT010876-RA. Reaction included by getModelFromHomology

Genes: CylT004269-RA, CylT007751-RA, CylT010876-RA, CylT005740-RA, CylT027865-RA, CylT000621-RA